One subsystem of 525381.4 (emmamglass/PATHGENN), a genome-scale metabolic model of Streptococcus pneumoniae TCH8431/19A: 14 reactions and 12 genes.
The model file names no subsystems; reactions are grouped by the subsystem or pathway that their identifiers have in BiGG, VMH, KEGG or MetaCyc, so a group may be only a fragment of its pathway.
The model names genes by KEGG entries, such as lcn:C270_04450. These are probably homologs, not this organism's own genes.

1. 5-Formyltetrahydrofolate Cyclo-Ligase, EC 6.3.3.2
   5-Formyltetrahydrofolate + ATP => ADP + Phosphate + 5-10-Methenyltetrahydrofolate  (cytosol)
   Genes: lcn:C270_04450 or rum:CK1_06990 or snt:SPT_2104

2. N2-Formyl-N1-(5-phospho-D-ribosyl)glycinamide formyltransferase, EC 2.1.2.2
   N-Formyl-GAR + 2 H+ + Tetrahydrofolate <=> 5-10-Methenyltetrahydrofolate + GAR + H2O  (cytosol)
   Genes: spn:SP_0048

3. Methenyltetrahydrofolate Cyclohydrolase, EC 3.5.4.9
   H+ + 10-Formyltetrahydrofolate <=> H2O + 5-10-Methenyltetrahydrofolate  (cytosol)
   Genes: sjj:SPJ_0763

4. Methylenetetrahydrofolate Dehydrogenase (Nadp+), EC 1.5.1.5
   NADPH + 5-10-Methenyltetrahydrofolate <=> NADP + 5-10-Methylenetetrahydrofolate  (cytosol)
   Genes: sjj:SPJ_0763

5. 5-Methyltetrahydrofolate:Nad+ Oxidoreductase, EC 1.5.1.20
   NADH + H+ + 5-10-Methylenetetrahydrofolate <=> NAD + 5-Methyltetrahydrofolate  (cytosol)
   Genes: snt:SPT_0616

6. 5,10-methylenetetrahydrofolate reductase (FADH)-(NADP), EC 1.5.1.20
   NADPH + H+ + 5-10-Methylenetetrahydrofolate <=> NADP + 5-Methyltetrahydrofolate  (cytosol)
   Genes: snt:SPT_0616

7. 10-Formyltetrahydrofolate:L-methionyl-tRNA N-formyltransferase, EC 2.1.2.9
   10-Formyltetrahydrofolate + L-Methionyl-tRNA <=> N-Formylmethionyl-tRNA + H+ + Tetrahydrofolate  (cytosol)
   Genes: exm:U719_10860 or eat:EAT1b_2867 or spn:SP_1735

8. 5,6,7,8-Tetrahydrofolate:Nadp+ Oxidoreductase, EC 1.5.1.3
   Folate + 2 NADPH + 2 H+ <=> 2 NADP + Tetrahydrofolate  (cytosol)
   Genes: spnn:T308_07160

9. 5,6,7,8-tetrahydrofolate:NADP+ oxidoreductase, EC 1.5.1.3
   NADP + Tetrahydrofolate <=> NADPH + H+ + Dihydrofolate  (cytosol)
   Genes: spnn:T308_07160

10. Dihydrofolate:NAD+ oxidoreductase, EC 1.5.1.3
   Dihydrofolate + NAD <=> NADH + H+ + Folate  (cytosol)
   Genes: spnn:T308_07160

11. 5,6,7,8-Tetrahydrofolate:NAD+ oxidoreductase, EC 1.5.1.3
   2 NAD + Tetrahydrofolate <=> 2 NADH + 2 H+ + Folate  (cytosol)
   Genes: spnn:T308_07160

12. Dihydrofolate:NADP+ oxidoreductase, EC 1.5.1.3
   NADP + Dihydrofolate <=> NADPH + H+ + Folate  (cytosol)
   Genes: spnn:T308_07160

13. 5,6,7,8-Tetrahydrofolate:NAD+ oxidoreductase, EC 1.5.1.3
   NADH + H+ + Dihydrofolate <=> NAD + Tetrahydrofolate  (cytosol)
   Genes: spnn:T308_07160

14. Formate--Tetrahydrofolate Ligase, EC 6.3.4.3
   ATP + Formate + Tetrahydrofolate <=> ADP + Phosphate + 10-Formyltetrahydrofolate  (cytosol)
   Genes: asac:ATHSA_0965 or snt:SPT_0999

Subsystem: One carbon pool by folate